# De Novo Triacylglycerol Biosynthesis TG(18:1(11Z)/20:3(8Z,11Z,14Z)/20:1(11Z)) (SMP0159441)

Organism: Bos taurus
Category: Metabolite Pathway / Metabolic
Propagated by homology from SMP0033095

## Description
A triglyceride (TG, triacylglycerol, TAG, or triacylglyceride) is an ester derived from glycerol and three fatty acids. Triglycerides are the main constituents of body fat in humans and other animals, as well as vegetable fat. They are also present in the blood to enable the bidirectional transference of adipose fat and blood glucose from the liver, and are a major component of human skin oils. (Wikipedia) De novo biosynthesis of triglycerides is also known as the phosphatidic acid pathway, and it is mainly associated with the liver and adipose tissue. All membrane-localized enzymes are coloured dark green in the image. First, dihydroxyacetone phosphate (or glycerone phosphate) from glycolysis is used by the cytosolic enzyme glycerol-3-phosphate dehydrogenase [NAD(+)] to synthesize sn-glycerol 3-phosphate. Second, the mitochondrial outer membrane enzyme glycerol-3-phosphate acyltransferase esterifies an acyl-group to the sn-1 position of sn-glycerol 3-phosphate to form 1-acyl-sn-glycerol 3-phosphate (lysophosphatidic acid or LPA). The next three steps are localized to the endoplasmic reticulum membrane. The enzyme 1-acyl-sn-glycerol-3-phosphate acyltransferase converts LPA into phosphatidic acid (1,2-diacyl-sn-glycerol 3-phosphate) by esterifying an acyl-group to the sn-2 position of the glycerol backbone. Next, magnesium-dependent phosphatidate phosphatase catalyzes the conversion of phosphatidic acid into diacylglycerol. Last, the enzyme diacylglycerol O-acyltransferase synthesizes triacylglycerol from diacylglycerol and a fatty acyl-CoA.

## Reactions among these elements
1. Dihydroxyacetone phosphate + NADH => Glycerol 3-phosphate + NAD; enzyme: Glycerol-3-phosphate dehydrogenase [NAD(+)], cytoplasmic (GPD1)
2. cis-Vaccenoyl-CoA + Glycerol 3-phosphate => Coenzyme A + LysoPA(18:1(11Z)/0:0); enzyme: Glycerol-3-phosphate acyltransferase (GNPAT), glycerol-3-phosphate acyltransferase
3. LysoPA(18:1(11Z)/0:0) + Dihomo-γ-Linolenoyl-CoA => Coenzyme A + PA(18:1(11Z)/20:3(8Z,11Z,14Z)); enzyme: 1-Acyl-sn-glycerol-3-phosphate acyltransferase (AGPAT1)
4. PA(18:1(11Z)/20:3(8Z,11Z,14Z)) + Water => DG(18:1(11Z)/20:3(8Z,11Z,14Z)/0:0) + Phosphate; enzyme: Phosphatidate phosphatase
5. DG(18:1(11Z)/20:3(8Z,11Z,14Z)/0:0) + Gondoyl-CoA => TG(18:1(11Z)/20:3(8Z,11Z,14Z)/20:1(11Z)) + Coenzyme A; enzyme: Diacylglycerol O-acyltransferase

## Proteins
Glycerol-3-phosphate dehydrogenase [NAD(+)], cytoplasmic (GPD1, Q5EA88)

## Metabolites
cis-Vaccenoyl-CoA; Coenzyme A; DG(18:1(11Z)/20:3(8Z,11Z,14Z)/0:0); Dihomo-γ-Linolenoyl-CoA; Dihydroxyacetone phosphate; Glycerol 3-phosphate; Gondoyl-CoA; Hydrogen Ion; LysoPA(18:1(11Z)/0:0); NAD; NADH; PA(18:1(11Z)/20:3(8Z,11Z,14Z)); Phosphate; TG(18:1(11Z)/20:3(8Z,11Z,14Z)/20:1(11Z)); Water

## References
PMID 16305752, PMID 16276094, PMID 11860120, PMID 19393038, PMID 11827942, PMID 12077321